NAD/NADP-NADH/NADPH cytosolic interconversion (yeast) in an organism that the file does not name
Subsystem of halo_metacycmodel_100 (Halo-GEM), a genome-scale metabolic model of an organism that the file does not name. It holds 3 reactions and 3 genes.

1. glucose-6-phosphate dehydrogenase;glucose-6-phosphate 1-dehydrogenase;NADP+-dependent glucose-6-phosphate dehydrogenase (GLU6PDEHYDROG-RXN), EC 1.1.1.49
   D-glucose-6-phosphate + NADP+ → 6-phospho D-glucono-1,5-lactone + NADPH + H+  (system)
   Genes: TD01GL001437

2. isocitrate dehydrogenase;NADP-dependent isocitrate dehydrogenase;NADP+-dependent isocitrate dehydrogenase (ISOCITDEH-RXN), EC 1.1.1.42
   NADP+ + D-threo-isocitrate ⇌ 2-oxoglutarate + CO2 + NADPH  (system)
   Genes: TD01GL001107

3. NAD kinase;NAD(+) kinase (NAD-KIN-RXN), EC 2.7.1.23
   ATP + NAD+ → ADP + NADP+ + H+  (system)
   Genes: TD01GL001357

Genes: TD01GL001437, TD01GL001107, TD01GL001357